One subsystem of Streptococcus_danieliae_DSM22233.comb (thh32/MiMiC2), a genome-scale metabolic model of Streptococcus danieliae: 3 reactions.
The model file names no subsystems; reactions are grouped by the subsystem or pathway that their identifiers have in BiGG, VMH, KEGG or MetaCyc, so a group may be only a fragment of its pathway.

1. Undecaprenyl-diphosphate phosphohydrolase, EC 3.6.1.27
   H2O + Bactoprenyl diphosphate => 2 H+ + Phosphate + Undecaprenylphosphate  (cytosol)

2. UDP-N-acetylmuramoyl-L-alanyl-gamma-D-glutamyl-meso-2,6-diaminopimeloyl-D-alanyl-D-alanine:undecaprenyl-phosphate phospho-N-acetylmuramoyl-pentapeptide-transferase, EC 2.7.8.13
   Undecaprenylphosphate + UDP-N-acetylmuramoyl-L-alanyl-D-glutamyl-6-carboxy-L-lysyl-D-alanyl- D-alanine <=> UMP + Undecaprenyl-diphospho-N-acetylmuramoyl-L-alanyl-D-glutamyl-meso-2-6-diaminopimeloyl-D-alanyl-D-alanine  (cytosol)

3. UDP-N-acetyl-D-glucosamine:undecaprenyl-diphospho-N-acetylmuramoyl-L-alanyl-gamma-D-glutamyl-meso-2,6-diaminopimeloyl-D-alanyl-D-alanine 4-beta-N-acetylglucosaminlytransferase, EC 2.4.1.227
   UDP-N-acetylglucosamine + Undecaprenyl-diphospho-N-acetylmuramoyl-L-alanyl-D-glutamyl-meso-2-6-diaminopimeloyl-D-alanyl-D-alanine <=> UDP + Undecaprenyl-diphospho-N-acetylmuramoyl--N-acetylglucosamine-L-ala-D-glu-meso-2-6-diaminopimeloyl-D-ala-D-ala  (cytosol)

Subsystem: Peptidoglycan biosynthesis